Carotenoid biosynthesis in Bacillus amyloliquefaciens IT-45
Subsystem of Path2Models BMID000000142558, a genome-scale metabolic model of Bacillus amyloliquefaciens IT-45. It holds 3 reactions and 1 gene.
The model assigns no subsystems; reactions are grouped by the KEGG pathway of their KEGG reaction, so a group may be only a fragment of its pathway. Arrows are two-way because the pipeline did not curate directions.

1. Geranylgeranyl-diphosphate:geranylgeranyl-diphosphate geranylgeranyltransferase, EC 2.5.1.32, 2.5.1.99
   2 Geranylgeranyl diphosphate <=> diphosphate(3-) + (1R,2R,3R)-prephytoene diphosphate  (intracellular)
   Genes: KSO_014380
   KEGG R02065

2. prephytoene diphosphate:geranylgeranyl-diphosphate geranylgeranyltransferase, EC 2.5.1.32
   diphosphate(3-) + 15-cis-phytoene <=> (1R,2R,3R)-prephytoene diphosphate  (intracellular)
   Genes: KSO_014380
   KEGG R04218

3. prephytoene diphosphate:geranylgeranyl-diphosphate geranylgeranyltransferase, EC 2.5.1.32, 2.5.1.99
   diphosphate(3-) + all-trans-phytoene <=> (1R,2R,3R)-prephytoene diphosphate  (intracellular)
   Genes: KSO_014380
   KEGG R07270